D-galactose degradation I (Leloir pathway) in an organism or community that the file does not name
Subsystem of Rectum.out.p_ctg.gfa.seq.fa.len.circular.fa.143 (ParkinsonLab/ChickenGIT_modeling), a genome-scale metabolic model of an organism or community that the file does not name. It holds 5 reactions and 1 gene.

1. alpha-D-Glucose 1-phosphate 1,6-phosphomutase, EC 5.4.2.2, 2.7.5.1
   Glucose-1-phosphate <-> D-glucose-6-phosphate  (cytosol)
   Genes: Rectum_out_p_ctg_gfa_seq_fa_len_circular_1515842_1517401
   KEGG R08639; MetaNetX MNXR102548

2. D-Ribose 1,5-phosphomutase, EC 5.4.2.2, 2.7.5.1
   Ribose 1-phosphate <-> ribose-5-phosphate  (cytosol)
   Genes: Rectum_out_p_ctg_gfa_seq_fa_len_circular_1515842_1517401
   MetaNetX MNXR106810

3. alpha-D-Hexose 1-phosphate 1,6-phosphomutase, EC 5.4.2.2, 2.7.5.1
   alpha-D-Hexose 1-phosphate <-> alpha-D-Hexose 6-phosphate  (cytosol)
   Genes: Rectum_out_p_ctg_gfa_seq_fa_len_circular_1515842_1517401
   KEGG R03319; MetaNetX MNXR108091

4. alpha-D-glucose 1,6-phosphomutase, EC 5.4.2.2, 2.7.5.1
   Glucose-1-phosphate <-> beta-D-Glucose 6-phosphate  (cytosol)
   Genes: Rectum_out_p_ctg_gfa_seq_fa_len_circular_1515842_1517401

5. D-Ribose 1,5-phosphomutase, EC 5.4.2.2, 2.7.5.1
   Ribose 1-phosphate <-> alpha-D-Ribose 5-phosphate  (cytosol)
   Genes: Rectum_out_p_ctg_gfa_seq_fa_len_circular_1515842_1517401